1314.999 (emmamglass/PATHGENN): Nitrotoluene degradation
Organism: Streptococcus pyogenes
3 reactions and 3 genes.
The model file names no subsystems; reactions are grouped by the subsystem or pathway that their identifiers have in BiGG, VMH, KEGG or MetaCyc, so a group may be only a fragment of its pathway.
Identifiers like mff:MFFC18_00420 are KEGG genes, often of other species, which seem to stand in for this genome's matching genes.

- Trinitrotoluene + 2 NADPH + 2 H+ <=> 4-Hydroxylamino-2,6-dinitrotoluene + H2O + 2 NADP in the cytosol. rxn07804 (EC 1.-.-.-), encoded by mff:MFFC18_00420 or caph:CGC49_06600 or sze:AW14_11820.
- 2 NADH + 2 H+ + Trinitrotoluene <=> H2O + 2 NAD + 4-Hydroxylamino-2,6-dinitrotoluene in the cytosol. rxn07807 (EC 1.-.-.-), encoded by mff:MFFC18_00420 or caph:CGC49_06600 or sze:AW14_11820.
- 2 NADH + 2 H+ + Trinitrotoluene <=> 2-Hydroxylamino-4,6-dinitrotoluene + H2O + 2 NAD in the cytosol. rxn07832 (EC 1.-.-.-), encoded by mff:MFFC18_00420 or caph:CGC49_06600 or sze:AW14_11820.

Genes: mff:MFFC18_00420, caph:CGC49_06600, sze:AW14_11820